One subsystem of AGORA2 Salmonella enterica subsp enterica serovar Enteritidis str 2010 1237, a genome-scale metabolic model of Salmonella enterica subsp enterica serovar Enteritidis str 2010 1237, version 2.01: 406 reactions (part 2 of 2).

200. Gly-Cys diffusion extracellular to periplasm
   Gly-Cys [extracellular space] <=> Gly-Cys [periplasm]

201. Gly-Cys ABC transporter, periplasmatic
   ATP [cytosol] + Gly-Cys [periplasm] + H2O [cytosol] => ADP [cytosol] + Gly-Cys [cytosol] + H+ [cytosol] + phosphate [cytosol]

202. Glycerol diffusion extracellular to periplasm
   Glycerol [extracellular space] <=> Glycerol [periplasm]

203. Glycerol Transport via Channel, periplasmatic
   Glycerol [cytosol] <=> Glycerol [periplasm]

204. Glycyl-L-glutamine diffusion extracellular to periplasm
   Glycyl-L-glutamine [extracellular space] <=> Glycyl-L-glutamine [periplasm]

205. Glycyl-L-glutamine transport via ABC system, periplasmatic
   ATP [cytosol] + Glycyl-L-glutamine [periplasm] + H2O [cytosol] => ADP [cytosol] + Glycyl-L-glutamine [cytosol] + H+ [cytosol] + phosphate [cytosol]

206. Glycyl-L-glutamate diffusion extracellular to periplasm
   Glycyl-L-glutamate [extracellular space] <=> Glycyl-L-glutamate [periplasm]

207. Glycyl-L-glutamate transport via ABC system, periplasmatic
   ATP [cytosol] + Glycyl-L-glutamate [periplasm] + H2O [cytosol] => ADP [cytosol] + Glycyl-L-glutamate [cytosol] + H+ [cytosol] + phosphate [cytosol]

208. Glycylleucine diffusion extracellular to periplasm
   Glycylleucine [extracellular space] <=> Glycylleucine [periplasm]

209. Transport of Glycylleucine by the Apical Pept1 Amino Acid Transporters, periplasmatic
   Glycylleucine [periplasm] + H+ [periplasm] => Glycylleucine [cytosol] + H+ [cytosol]

210. Glycyl-L-methionine diffusion extracellular to periplasm
   Glycyl-L-methionine [extracellular space] <=> Glycyl-L-methionine [periplasm]

211. Glycyl-L-methionine transport via ABC system, periplasmatic
   ATP [cytosol] + Glycyl-L-methionine [periplasm] + H2O [cytosol] => ADP [cytosol] + Glycyl-L-methionine [cytosol] + H+ [cytosol] + phosphate [cytosol]

212. Glycylphenylalanine diffusion extracellular to periplasm
   Glycylphenylalanine [extracellular space] <=> Glycylphenylalanine [periplasm]

213. Glycyl-L-phenylalanine transport via ABC system, periplasmatic
   ATP [cytosol] + Glycylphenylalanine [periplasm] + H2O [cytosol] => ADP [cytosol] + Glycylphenylalanine [cytosol] + H+ [cytosol] + phosphate [cytosol]

214. Glycylproline diffusion extracellular to periplasm
   Glycylproline [extracellular space] <=> Glycylproline [periplasm]

215. Glycyl-L-proline transport via ABC system, periplasmatic
   ATP [cytosol] + Glycylproline [periplasm] + H2O [cytosol] => ADP [cytosol] + Glycylproline [cytosol] + H+ [cytosol] + phosphate [cytosol]

216. Glycyl-L-tyrosine diffusion extracellular to periplasm
   Glycyl-L-tyrosine [extracellular space] <=> Glycyl-L-tyrosine [periplasm]

217. Glycyl-L-tyrosine transport via ABC system, periplasmatic
   ATP [cytosol] + Glycyl-L-tyrosine [periplasm] + H2O [cytosol] => ADP [cytosol] + Glycyl-L-tyrosine [cytosol] + H+ [cytosol] + phosphate [cytosol]

218. Glycine diffusion extracellular to periplasm
   Glycine [extracellular space] <=> Glycine [periplasm]

219. Glycine Reversible Transport via Proton Symport, periplasmatic
   Glycine [periplasm] + H+ [periplasm] <=> Glycine [cytosol] + H+ [cytosol]

220. Water diffusion extracellular to periplasm
   H2O [extracellular space] <=> H2O [periplasm]

221. H2O Transport via Diffusion, periplasmatic
   H2O [periplasm] <=> H2O [cytosol]

222. Hydrogen sulfide diffusion extracellular to periplasm
   Hydrogen sulfide [extracellular space] <=> Hydrogen sulfide [periplasm]

223. h2s transport (diffusion), periplasmatic
   Hydrogen sulfide [periplasm] <=> Hydrogen sulfide [cytosol]

224. Hexadecanoate (n-C16:0) diffusion extracellular to periplasm
   Hexadecanoate (n-C16:0) [extracellular space] <=> Hexadecanoate (n-C16:0) [periplasm]

225. Hexadecanoate transport via proton symport, periplasmatic
   H+ [periplasm] + Hexadecanoate (n-C16:0) [periplasm] => H+ [cytosol] + Hexadecanoate (n-C16:0) [cytosol]

226. Mercury (Hg+2) ABC transporter, periplasmatic
   ATP [cytosol] + H2O [cytosol] + Hg2+ [cytosol] => ADP [cytosol] + H+ [cytosol] + Hg2+ [periplasm] + phosphate [cytosol]

227. Hg2+ diffusion extracellular to periplasm
   Hg2+ [extracellular space] <=> Hg2+ [periplasm]

228. L-histidine diffusion extracellular to periplasm
   L-histidine [extracellular space] <=> L-histidine [periplasm]

229. Transport of L-Histidine by Y+ Transporter, periplasmatic
   L-histidine [cytosol] <=> L-histidine [periplasm]

230. L-histidine transport via ABC system, periplasmatic, EC 3.6.3.21
   ATP [cytosol] + H2O [cytosol] + L-histidine [periplasm] => ADP [cytosol] + H+ [cytosol] + L-histidine [cytosol] + phosphate [cytosol]

231. L histidine transport in via proton symport, periplasmatic
   H+ [periplasm] + L-histidine [periplasm] => H+ [cytosol] + L-histidine [cytosol]

232. Hypoxanthine diffusion extracellular to periplasm
   Hypoxanthine [extracellular space] <=> Hypoxanthine [periplasm]

233. Hypoxanthine Transport, periplasmatic
   Hypoxanthine [periplasm] <=> Hypoxanthine [cytosol]

234. proton diffusion extracellular to periplasm
   H+ [extracellular space] <=> H+ [periplasm]

235. L-Idonate diffusion extracellular to periplasm
   L-Idonate [extracellular space] <=> L-Idonate [periplasm]

236. L-idonate transport via proton symport, reversible, periplasmatic, EC 3.6.3
   H+ [periplasm] + L-Idonate [periplasm] <=> H+ [cytosol] + L-Idonate [cytosol]

237. L-isoleucine diffusion extracellular to periplasm
   L-isoleucine [extracellular space] <=> L-isoleucine [periplasm]

238. L-isoleucine transport via ABC system, periplasmatic
   ATP [cytosol] + H2O [cytosol] + L-isoleucine [periplasm] => ADP [cytosol] + H+ [cytosol] + L-isoleucine [cytosol] + phosphate [cytosol]

239. L-isoleucine reversible transport via proton symport, periplasmatic
   H+ [periplasm] + L-isoleucine [periplasm] <=> H+ [cytosol] + L-isoleucine [cytosol]

240. Isoniazid diffusion extracellular to periplasm
   Isoniazid [extracellular space] <=> Isoniazid [periplasm]

241. Isoniazid permease, periplasmatic
   Isoniazid [periplasm] <=> Isoniazid [cytosol]

242. potassium diffusion extracellular to periplasm
   potassium [extracellular space] <=> potassium [periplasm]

243. potassium transport via uniport reversible (facilitated diffusion), periplasmatic
   potassium [periplasm] <=> potassium [cytosol]

244. potassium proton antiporter irreversible, periplasmatic
   H+ [periplasm] + potassium [cytosol] => H+ [cytosol] + potassium [periplasm]

245. D-lactate diffusion extracellular to periplasm
   D-lactate [extracellular space] <=> D-lactate [periplasm]

246. D-Lactate Transport via Proton Symport, periplasmatic
   H+ [periplasm] + D-lactate [periplasm] <=> H+ [cytosol] + D-lactate [cytosol]

247. L-lactate diffusion extracellular to periplasm
   L-lactate [extracellular space] <=> L-lactate [periplasm]

248. L-Lactate Reversible Transport via Proton Symport, periplasmatic
   H+ [periplasm] + L-lactate [periplasm] <=> H+ [cytosol] + L-lactate [cytosol]

249. L-leucine diffusion extracellular to periplasm
   L-leucine [extracellular space] <=> L-leucine [periplasm]

250. L-leucine transport via ABC system, periplasmatic
   ATP [cytosol] + H2O [cytosol] + L-leucine [periplasm] => ADP [cytosol] + H+ [cytosol] + L-leucine [cytosol] + phosphate [cytosol]

251. L-leucine reversible transport via proton symport, periplasmatic
   H+ [periplasm] + L-leucine [periplasm] <=> H+ [cytosol] + L-leucine [cytosol]

252. Maltohexaose diffusion extracellular to periplasm
   Maltohexaose [extracellular space] <=> Maltohexaose [periplasm]

253. maltohexaose transport via ABC system, periplasmatic
   ATP [cytosol] + H2O [cytosol] + Maltohexaose [periplasm] => ADP [cytosol] + H+ [cytosol] + Maltohexaose [cytosol] + phosphate [cytosol]

254. maltotriose diffusion extracellular to periplasm
   maltotriose [extracellular space] <=> maltotriose [periplasm]

255. Maltotriose transport via ABC system, periplasmatic, EC 3.6.3
   ATP [cytosol] + H2O [cytosol] + maltotriose [periplasm] => ADP [cytosol] + H+ [cytosol] + maltotriose [cytosol] + phosphate [cytosol]

256. Maltose diffusion extracellular to periplasm
   Maltose [extracellular space] <=> Maltose [periplasm]

257. maltose transport via ABC system, periplasmatic, EC 3.6.3.19
   ATP [cytosol] + H2O [cytosol] + Maltose [periplasm] => ADP [cytosol] + H+ [cytosol] + Maltose [cytosol] + phosphate [cytosol]

258. maltose transport via PEP:Pyr PTS, periplasmatic
   Maltose [periplasm] + Phosphoenolpyruvate [cytosol] => Maltose 6-phosphate [cytosol] + Pyruvate [cytosol]

259. (S)-malate(2-) diffusion extracellular to periplasm
   L-malate [extracellular space] <=> L-malate [periplasm]

260. na1[c]/malate symporter, periplasmatic
   L-malate [periplasm] + Sodium [periplasm] <=> L-malate [cytosol] + Sodium [cytosol]

261. L-malate reversible transport via proton symport, periplasmatic
   H+ [periplasm] + L-malate [periplasm] <=> H+ [cytosol] + L-malate [cytosol]

262. Malate transport via proton symport (2 H), periplasmatic
   2 H+ [periplasm] + L-malate [periplasm] => 2 H+ [cytosol] + L-malate [cytosol]

263. D-Mannose 6-phosphate diffusion extracellular to periplasm
   D-Mannose 6-phosphate [extracellular space] <=> D-Mannose 6-phosphate [periplasm]

264. Mannose-6-phosphate transport via phosphate antiport, periplasmatic
   D-Mannose 6-phosphate [periplasm] + 2 phosphate [cytosol] => D-Mannose 6-phosphate [cytosol] + 2 phosphate [periplasm]

265. mannotriose (beta-1,4) diffusion extracellular to periplasm
   mannotriose (beta-1,4) [extracellular space] <=> mannotriose (beta-1,4) [periplasm]

266. mannotriose transport via ABC transporter, periplasmatic
   ATP [cytosol] + H2O [cytosol] + mannotriose (beta-1,4) [periplasm] => ADP [cytosol] + H+ [cytosol] + mannotriose (beta-1,4) [cytosol] + phosphate [cytosol]

267. D-Mannose diffusion extracellular to periplasm
   D-Mannose [extracellular space] <=> D-Mannose [periplasm]

268. mannose transport via ABC transporter, periplasmatic
   ATP [cytosol] + H2O [cytosol] + D-Mannose [periplasm] => ADP [cytosol] + H+ [cytosol] + D-Mannose [cytosol] + phosphate [cytosol]

269. D-mannose transport via PEP:Pyr PTS, periplasmatic
   D-Mannose [periplasm] + Phosphoenolpyruvate [cytosol] => D-Mannose 6-phosphate [cytosol] + Pyruvate [cytosol]

270. Melibiose diffusion extracellular to periplasm
   Melibiose [extracellular space] <=> Melibiose [periplasm]

271. melibiose transport via ABC system (import), periplasmatic
   ATP [cytosol] + H2O [cytosol] + Melibiose [periplasm] => ADP [cytosol] + H+ [cytosol] + Melibiose [cytosol] + phosphate [cytosol]

272. Melibiose transport in via symport, reversible, periplasmatic
   H+ [periplasm] + Melibiose [periplasm] <=> H+ [cytosol] + Melibiose [cytosol]

273. methanol diffusion extracellular to periplasm
   methanol [extracellular space] <=> methanol [periplasm]

274. Methanol Diffusion, periplasmatic
   methanol [periplasm] <=> methanol [cytosol]

275. L-methionyl-L-alanine diffusion extracellular to periplasm
   L-methionyl-L-alanine [extracellular space] <=> L-methionyl-L-alanine [periplasm]

276. L-methionyl-L-alanine transport via ABC system, periplasmatic
   ATP [cytosol] + H2O [cytosol] + L-methionyl-L-alanine [periplasm] => ADP [cytosol] + H+ [cytosol] + L-methionyl-L-alanine [cytosol] + phosphate [cytosol]

277. L-methionine-R-sulfoxide diffusion extracellular to periplasm
   L-methionine-R-sulfoxide [extracellular space] <=> L-methionine-R-sulfoxide [periplasm]

278. L-methionine R-oxide transport via ABC system, periplasmatic
   ATP [cytosol] + H2O [cytosol] + L-methionine-R-sulfoxide [periplasm] => ADP [cytosol] + H+ [cytosol] + L-methionine-R-sulfoxide [cytosol] + phosphate [cytosol]

279. L-Methionine Sulfoxide diffusion extracellular to periplasm
   L-Methionine Sulfoxide [extracellular space] <=> L-Methionine Sulfoxide [periplasm]

280. L-methionine S-oxide transport via ABC system, periplasmatic
   ATP [cytosol] + H2O [cytosol] + L-Methionine Sulfoxide [periplasm] => ADP [cytosol] + H+ [cytosol] + L-Methionine Sulfoxide [cytosol] + phosphate [cytosol]

281. D-Methionine diffusion extracellular to periplasm
   D-Methionine [extracellular space] <=> D-Methionine [periplasm]

282. D-methionine transport via ABC system, periplasmatic
   ATP [cytosol] + H2O [cytosol] + D-Methionine [periplasm] => ADP [cytosol] + H+ [cytosol] + D-Methionine [cytosol] + phosphate [cytosol]

283. L-methionine diffusion extracellular to periplasm
   L-methionine [extracellular space] <=> L-methionine [periplasm]

284. L-methionine transport via ABC system, periplasmatic
   ATP [cytosol] + H2O [cytosol] + L-methionine [periplasm] => ADP [cytosol] + H+ [cytosol] + L-methionine [cytosol] + phosphate [cytosol]

285. magnesium diffusion extracellular to periplasm
   magnesium [extracellular space] <=> magnesium [periplasm]

286. magnesium transport via ABC system, periplasmatic
   ATP [cytosol] + H2O [cytosol] + magnesium [periplasm] => ADP [cytosol] + H+ [cytosol] + magnesium [cytosol] + phosphate [cytosol]

287. magnesium transport in/out via permease (no H+), periplasmatic
   magnesium [cytosol] <=> magnesium [periplasm]

288. Menaquinone Secretion/ Uptake (Menaquinone 8), periplasmatic
   Menaquinone 8 [cytosol] <=> Menaquinone 8 [periplasm]

289. Menaquinone 8 diffusion extracellular to periplasm
   Menaquinone 8 [extracellular space] <=> Menaquinone 8 [periplasm]

290. Mn2+ diffusion extracellular to periplasm
   Mn2+ [extracellular space] <=> Mn2+ [periplasm]

291. manganese transport via ABC system, periplasmatic
   ATP [cytosol] + H2O [cytosol] + Mn2+ [periplasm] => ADP [cytosol] + H+ [cytosol] + Mn2+ [cytosol] + phosphate [cytosol]

292. manganese transport in via proton symport, periplasmatic
   H+ [periplasm] + Mn2+ [periplasm] => H+ [cytosol] + Mn2+ [cytosol]

293. D-Mannitol diffusion extracellular to periplasm
   D-Mannitol [extracellular space] <=> D-Mannitol [periplasm]

294. mannitol transport via PEP:Pyr PTS, periplasmatic
   D-Mannitol [periplasm] + Phosphoenolpyruvate [cytosol] => D-Mannitol 1-phosphate [cytosol] + Pyruvate [cytosol]

295. Sodium diffusion extracellular to periplasm
   Sodium [extracellular space] <=> Sodium [periplasm]

296. sodium transport out via proton antiport, periplasmatic
   H+ [periplasm] + Sodium [cytosol] => H+ [cytosol] + Sodium [periplasm]

297. Nitrosochloramphenicol diffusion extracellular to periplasm
   Nitrosochloramphenicol [extracellular space] <=> Nitrosochloramphenicol [periplasm]

298. Transport of Ammonium ion, periplasmatic
   Ammonium [periplasm] <=> Ammonium [cytosol]

299. Ammonium diffusion extracellular to periplasm
   Ammonium [extracellular space] <=> Ammonium [periplasm]

300. nickel diffusion extracellular to periplasm
   nickel [extracellular space] <=> nickel [periplasm]

301. nickel transport via ABC system, periplasmatic
   ATP [cytosol] + H2O [cytosol] + nickel [periplasm] => ADP [cytosol] + H+ [cytosol] + nickel [cytosol] + phosphate [cytosol]

302. NMN diffusion extracellular to periplasm
   NMN [extracellular space] <=> NMN [periplasm]

303. NMN permease, periplasmatic
   NMN [periplasm] => NMN [cytosol]

304. Nitrite diffusion extracellular to periplasm
   Nitrite [extracellular space] <=> Nitrite [periplasm]

305. nitrite transport in via proton symport, irreversible, periplasmatic
   H+ [periplasm] + Nitrite [periplasm] => H+ [cytosol] + Nitrite [cytosol]

306. nitrate transport in via nitrite antiport, periplasmatic
   Nitrite [cytosol] + Nitrate [periplasm] => Nitrite [periplasm] + Nitrate [cytosol]

307. Nitrate diffusion extracellular to periplasm
   Nitrate [extracellular space] <=> Nitrate [periplasm]

308. nitrate transport in via proton symport, periplasmatic
   H+ [periplasm] + Nitrate [periplasm] => H+ [cytosol] + Nitrate [cytosol]

309. Nitrazepam, Benzalin, Neozepam diffusion extracellular to periplasm
   Nitrazepam, Benzalin, Neozepam [extracellular space] <=> Nitrazepam, Benzalin, Neozepam [periplasm]

310. O2 transport in via diffusion, periplasmatic
   O2 [periplasm] => O2 [cytosol]

311. O2 diffusion extracellular to periplasm
   O2 [extracellular space] <=> O2 [periplasm]

312. Oxaloacetate diffusion extracellular to periplasm, EC 5.3.2.2
   Oxaloacetate [extracellular space] <=> Oxaloacetate [periplasm]

313. Oxaloacetate transport in via proton symport reversible, periplasmatic
   H+ [periplasm] + Oxaloacetate [periplasm] <=> H+ [cytosol] + Oxaloacetate [cytosol]

314. octadecanoate (n-C18:0) diffusion extracellular to periplasm
   octadecanoate (n-C18:0) [extracellular space] <=> octadecanoate (n-C18:0) [periplasm]

315. Octadecanoate transport via proton symport, periplasmatic
   H+ [periplasm] + octadecanoate (n-C18:0) [periplasm] => H+ [cytosol] + octadecanoate (n-C18:0) [cytosol]

316. Oxalate secretion by diffusion, periplasmatic
   oxalate(2-) [cytosol] => oxalate(2-) [periplasm]

317. oxalate(2-) diffusion extracellular to periplasm
   oxalate(2-) [extracellular space] <=> oxalate(2-) [periplasm]

318. Lead diffusion extracellular to periplasm
   Lead [extracellular space] <=> Lead [periplasm]

319. Lead (Pb+2) ABC transporter, periplasmatic
   ATP [cytosol] + H2O [cytosol] + Lead [cytosol] => ADP [cytosol] + H+ [cytosol] + Lead [periplasm] + phosphate [cytosol]

320. p-Cresol diffusion extracellular to periplasm
   p-Cresol [extracellular space] <=> p-Cresol [periplasm]

321. p-cresol transport via proton symport, periplasmatic
   H+ [periplasm] + p-Cresol [periplasm] <=> H+ [cytosol] + p-Cresol [cytosol]

322. Protoheme diffusion extracellular to periplasm
   Protoheme [extracellular space] <=> Protoheme [periplasm]

323. Heme transport via ABC system, periplasmatic
   ATP [cytosol] + H2O [cytosol] + Protoheme [periplasm] => ADP [cytosol] + H+ [cytosol] + Protoheme [cytosol] + phosphate [cytosol]

324. L-phenylalanine diffusion extracellular to periplasm
   L-phenylalanine [extracellular space] <=> L-phenylalanine [periplasm]

325. L-phenylalanine transport via proton symport, periplasmatic
   H+ [periplasm] + L-phenylalanine [periplasm] => H+ [cytosol] + L-phenylalanine [cytosol]

326. Transport of L-Phenylalanine  via Diffusion, periplasmatic
   L-phenylalanine [periplasm] <=> L-phenylalanine [cytosol]

327. Pimelate diffusion extracellular to periplasm
   Pimelate [extracellular space] <=> Pimelate [periplasm]

328. pimelate transport via diffusion, reversible, periplasmatic
   Pimelate [periplasm] <=> Pimelate [cytosol]

329. phosphate transport via ABC system, periplasmatic
   ATP [cytosol] + H2O [cytosol] + phosphate [periplasm] => ADP [cytosol] + H+ [cytosol] + 2 phosphate [cytosol]

330. PIt6b irreversible, periplasmatic
   H+ [periplasm] + phosphate [periplasm] => H+ [cytosol] + phosphate [cytosol]

331. PIt7ir, periplasmatic
   3 Sodium [periplasm] + phosphate [periplasm] => 3 Sodium [cytosol] + phosphate [cytosol]

332. hydrogenphosphate diffusion extracellular to periplasm
   phosphate [extracellular space] <=> phosphate [periplasm]

333. (R)-Pantothenate diffusion extracellular to periplasm
   (R)-Pantothenate [extracellular space] <=> (R)-Pantothenate [periplasm]

334. Pantothenate sodium symporter, periplasmatic
   Sodium [periplasm] + (R)-Pantothenate [periplasm] => Sodium [cytosol] + (R)-Pantothenate [cytosol]

335. Propionate transport via proton symport reversible, periplasmatic
   H+ [cytosol] + Propionate [cytosol] <=> H+ [periplasm] + Propionate [periplasm]

336. propionate diffusion extracellular to periplasm
   Propionate [extracellular space] <=> Propionate [periplasm]

337. Diphosphate export via proton symport, periplasmatic
   H+ [cytosol] + Diphosphate [cytosol] => H+ [periplasm] + Diphosphate [periplasm]

338. Diphosphate diffusion extracellular to periplasm
   Diphosphate [extracellular space] <=> Diphosphate [periplasm]

339. Phenylpropanoate diffusion extracellular to periplasm
   Phenylpropanoate [extracellular space] <=> Phenylpropanoate [periplasm]

340. 3-phenylpropionate transport via proton symport, reversible, periplasmatic
   H+ [periplasm] + Phenylpropanoate [periplasm] <=> H+ [cytosol] + Phenylpropanoate [cytosol]

341. L-proline diffusion extracellular to periplasm
   L-proline [extracellular space] <=> L-proline [periplasm]

342. Transport of Proline via Pat4, periplasmatic
   L-proline [periplasm] <=> L-proline [cytosol]

343. L-proline transport via ABC system, periplasmatic
   ATP [cytosol] + H2O [cytosol] + L-proline [periplasm] => ADP [cytosol] + H+ [cytosol] + phosphate [cytosol] + L-proline [cytosol]

344. L proline transport in via proton symport, periplasmatic
   H+ [periplasm] + L-proline [periplasm] => H+ [cytosol] + L-proline [cytosol]

345. Na+/Proline-L Symporter, periplasmatic
   Sodium [periplasm] + L-proline [periplasm] => Sodium [cytosol] + L-proline [cytosol]

346. Putrescine diffusion extracellular to periplasm
   Putrescine [extracellular space] <=> Putrescine [periplasm]

347. Putrescine-ABC transport, periplasmatic, EC 3.6.3.31
   ATP [cytosol] + H2O [cytosol] + Putrescine [periplasm] => ADP [cytosol] + H+ [cytosol] + phosphate [cytosol] + Putrescine [cytosol]

348. putrescine transport in via proton symport, periplasmatic
   H+ [periplasm] + Putrescine [periplasm] => H+ [cytosol] + Putrescine [cytosol]

349. pyruvate diffusion extracellular to periplasm
   Pyruvate [extracellular space] <=> Pyruvate [periplasm]

350. Riboflavin diffusion extracellular to periplasm
   Riboflavin [extracellular space] <=> Riboflavin [periplasm]

351. riboflavin transport in via proton symport reversible, periplasmatic
   H+ [periplasm] + Riboflavin [periplasm] <=> H+ [cytosol] + Riboflavin [cytosol]

352. D-ribose diffusion extracellular to periplasm
   D-ribose [extracellular space] <=> D-ribose [periplasm]

353. D-ribose transport via ABC system, periplasmatic, EC 3.6.3.17
   ATP [cytosol] + H2O [cytosol] + D-ribose [periplasm] => ADP [cytosol] + H+ [cytosol] + phosphate [cytosol] + D-ribose [cytosol]

354. D-ribose transport out via ABC system, periplasmatic
   ATP [cytosol] + H2O [cytosol] + D-ribose [cytosol] => ADP [cytosol] + H+ [cytosol] + phosphate [cytosol] + D-ribose [periplasm]

355. L-Rhamnose diffusion extracellular to periplasm
   L-Rhamnose [extracellular space] <=> L-Rhamnose [periplasm]

356. L-rhamnose transport via proton symport, periplasmatic
   H+ [periplasm] + L-Rhamnose [periplasm] <=> H+ [cytosol] + L-Rhamnose [cytosol]

357. Salicin diffusion extracellular to periplasm
   Salicin [extracellular space] <=> Salicin [periplasm]

358. salicin transport via PEP:Pyr PTS, periplasmatic
   Phosphoenolpyruvate [cytosol] + Salicin [periplasm] => Pyruvate [cytosol] + Salicin 6-phosphate [cytosol]

359. D-glucitol diffusion extracellular to periplasm
   D-glucitol [extracellular space] <=> D-glucitol [periplasm]

360. D sorbitol transport via PEPPyr PTS, periplasmatic
   Phosphoenolpyruvate [cytosol] + D-glucitol [periplasm] => Pyruvate [cytosol] + D-Sorbitol 6-phosphate [cytosol]

361. D sorbitol transport in via proton symport, periplasmatic
   H+ [periplasm] + D-glucitol [periplasm] <=> H+ [cytosol] + D-glucitol [cytosol]

362. selenite diffusion extracellular to periplasm
   selenite [extracellular space] <=> selenite [periplasm]

363. selenate diffusion extracellular to periplasm
   selenate [extracellular space] <=> selenate [periplasm]

364. D-serine diffusion extracellular to periplasm
   D-serine [extracellular space] <=> D-serine [periplasm]

365. d_Serine transport via proton symport, periplasmatic
   H+ [periplasm] + D-serine [periplasm] <=> H+ [cytosol] + D-serine [cytosol]

366. L-serine diffusion extracellular to periplasm
   L-serine [extracellular space] <=> L-serine [periplasm]

367. Major Facilitator (Mfs) Tcdb:2.A.18.8.1, periplasmatic
   H+ [periplasm] + L-serine [periplasm] => H+ [cytosol] + L-serine [cytosol]

368. Major Facilitator (Mfs) Tcdb:2.A.1.44.1, periplasmatic
   L-serine [periplasm] <=> L-serine [cytosol]

369. Siroheme diffusion extracellular to periplasm
   Siroheme [extracellular space] <=> Siroheme [periplasm]

370. Siroheme transport via ABC system, periplasmatic
   ATP [cytosol] + H2O [cytosol] + Siroheme [periplasm] => ADP [cytosol] + H+ [cytosol] + phosphate [cytosol] + Siroheme [cytosol]

371. sulfate diffusion extracellular to periplasm
   sulfate [extracellular space] <=> sulfate [periplasm]

372. sulfate transport via ABC system, periplasmatic, EC 3.6.3.25
   ATP [cytosol] + H2O [cytosol] + sulfate [periplasm] => ADP [cytosol] + H+ [cytosol] + phosphate [cytosol] + sulfate [cytosol]

373. Spermidine diffusion extracellular to periplasm
   Spermidine [extracellular space] <=> Spermidine [periplasm]

374. spermidine transport via ABC system, periplasmatic, EC 3.6.3.31
   ATP [cytosol] + H2O [cytosol] + Spermidine [periplasm] => ADP [cytosol] + H+ [cytosol] + phosphate [cytosol] + Spermidine [cytosol]

375. Sucrose diffusion extracellular to periplasm
   Sucrose [extracellular space] <=> Sucrose [periplasm]

376. sucrose transport via PEP:Pyr PTS, periplasmatic
   Phosphoenolpyruvate [cytosol] + Sucrose [periplasm] => Pyruvate [cytosol] + Sucrose 6-phosphate [cytosol]

377. Thiamin diffusion extracellular to periplasm
   Thiamin [extracellular space] <=> Thiamin [periplasm]

378. thiamine transport via ABC system, periplasmatic
   ATP [cytosol] + H2O [cytosol] + Thiamin [periplasm] => ADP [cytosol] + H+ [cytosol] + phosphate [cytosol] + Thiamin [cytosol]

379. L-threonine diffusion extracellular to periplasm
   L-threonine [extracellular space] <=> L-threonine [periplasm]

380. L-threonine reversible transport via proton symport, periplasmatic
   H+ [periplasm] + L-threonine [periplasm] <=> H+ [cytosol] + L-threonine [cytosol]

381. Trimethylamine N-oxide diffusion extracellular to periplasm
   Trimethylamine N-oxide [extracellular space] <=> Trimethylamine N-oxide [periplasm]

382. trimethylamine diffusion extracellular to periplasm
   trimethylamine [extracellular space] <=> trimethylamine [periplasm]

383. Trehalose diffusion extracellular to periplasm
   Trehalose [extracellular space] <=> Trehalose [periplasm]

384. trehalose transport via PEP:Pyr PTS, periplasmatic, EC 2.7.1.69
   Phosphoenolpyruvate [cytosol] + Trehalose [periplasm] => Pyruvate [cytosol] + alpha,alpha-Trehalose 6-phosphate [cytosol]

385. L-tryptophan diffusion extracellular to periplasm
   L-tryptophan [extracellular space] <=> L-tryptophan [periplasm]

386. L-tryptophan reversible transport via proton symport, periplasmatic
   H+ [periplasm] + L-tryptophan [periplasm] <=> H+ [cytosol] + L-tryptophan [cytosol]

387. thiosulfate(2-) diffusion extracellular to periplasm
   thiosulfate(2-) [extracellular space] <=> thiosulfate(2-) [periplasm]

388. thiosulfate transport via ABC system, periplasmatic, EC 3.6.3.25
   ATP [cytosol] + H2O [cytosol] + thiosulfate(2-) [periplasm] => ADP [cytosol] + H+ [cytosol] + phosphate [cytosol] + thiosulfate(2-) [cytosol]

389. tetradecanoate (n-C14:0) diffusion extracellular to periplasm
   tetradecanoate (n-C14:0) [extracellular space] <=> tetradecanoate (n-C14:0) [periplasm]

390. Tetradecanoate transport via proton symport, periplasmatic
   H+ [periplasm] + tetradecanoate (n-C14:0) [periplasm] => H+ [cytosol] + tetradecanoate (n-C14:0) [cytosol]

391. L-tyrosine diffusion extracellular to periplasm
   L-tyrosine [extracellular space] <=> L-tyrosine [periplasm]

392. L-tyrosine reversible transport via proton symport, periplasmatic
   H+ [periplasm] + L-tyrosine [periplasm] <=> H+ [cytosol] + L-tyrosine [cytosol]

393. uracil diffusion extracellular to periplasm
   uracil [extracellular space] <=> uracil [periplasm]

394. uracil transport in via proton symport, periplasmatic
   H+ [periplasm] + uracil [periplasm] => H+ [cytosol] + uracil [cytosol]

395. L-valine diffusion extracellular to periplasm
   L-valine [extracellular space] <=> L-valine [periplasm]

396. L-valine transport via ABC system, periplasmatic
   ATP [cytosol] + H2O [cytosol] + L-valine [periplasm] => ADP [cytosol] + H+ [cytosol] + phosphate [cytosol] + L-valine [cytosol]

397. L-valine reversible transport via proton symport, periplasmatic
   H+ [periplasm] + L-valine [periplasm] <=> H+ [cytosol] + L-valine [cytosol]

398. Xanthine diffusion extracellular to periplasm
   Xanthine [extracellular space] <=> Xanthine [periplasm]

399. xanthine transport in via proton symport, periplasmatic
   H+ [periplasm] + Xanthine [periplasm] => H+ [cytosol] + Xanthine [cytosol]

400. xanthosine diffusion extracellular to periplasm
   xanthosine [extracellular space] <=> xanthosine [periplasm]

401. Xanthosine transport via proton symport (periplasm), periplasmatic
   H+ [periplasm] + xanthosine [periplasm] <=> H+ [cytosol] + xanthosine [cytosol]

402. aldehydo-D-xylose diffusion extracellular to periplasm
   aldehydo-D-xylose [extracellular space] <=> aldehydo-D-xylose [periplasm]

403. D-xylose transport via ABC system, periplasmatic
   ATP [cytosol] + H2O [cytosol] + aldehydo-D-xylose [periplasm] => ADP [cytosol] + H+ [cytosol] + phosphate [cytosol] + aldehydo-D-xylose [cytosol]

404. D-Xylose Reversible Transport, periplasmatic
   aldehydo-D-xylose [periplasm] <=> aldehydo-D-xylose [cytosol]

405. Zinc diffusion extracellular to periplasm
   Zinc [extracellular space] <=> Zinc [periplasm]

406. zinc transport via ABC system, periplasmatic, EC 3.6.3.5
   ATP [cytosol] + H2O [cytosol] + Zinc [periplasm] => ADP [cytosol] + H+ [cytosol] + phosphate [cytosol] + Zinc [cytosol]

Subsystem: Transport, periplasmatic